Selenocompound metabolism in Paenibacillus mucilaginosus 3016
Subsystem of Path2Models BMID000000141489, a genome-scale metabolic model of Paenibacillus mucilaginosus 3016. It holds 9 reactions and 12 genes.
The model assigns no subsystems; reactions are grouped by the KEGG pathway of their KEGG reaction, so a group may be only a fragment of its pathway. Arrows are two-way because the pipeline did not curate directions.

1. Hydrogen selenide:NADP+ oxidoreductase (MNXR15372_i), EC 1.8.1.2, 1.8.1.9
   2 H(+) + 3 H2O + 3 NADP(+) + hydrogen selenide ⇌ 5 H(+) + selenous acid + 3 NADPH  (intracellular)
   Genes: PM3016_1135 or PM3016_186 or PM3016_3318 or PM3016_6626
   KEGG R03596

2. ATP:selenide, water phosphotransferase (MNXR4805_i), EC 2.7.9.3
   H2O + ATP + hydrogen selenide ⇌ H(+) + selenophosphate + AMP + phosphate  (intracellular)
   Genes: PM3016_2843
   KEGG R03595

3. L-selenocysteine selenide-lyase (L-alanine-forming) (MNXR57189_i), EC 4.4.1.16
   H(+) + L-alanine zwitterion + an oxidized electron acceptor + hydrogen selenide ⇌ AH2 + L-selenocysteine zwitterion  (intracellular)
   Genes: PM3016_1429
   KEGG R03599

4. ATP:selenate adenylyltransferase (MNXR55908_i), EC 2.7.7.4
   2 H(+) + selenic acid + ATP ⇌ 2 H(+) + diphosphate(3-) + adenosine 5'-phosphoselenate  (intracellular)
   Genes: PM3016_7035
   KEGG R04929

5. Selenomethionine:tRNAMet ligase (AMP-forming) (MNXR59708_i), EC 6.1.1.10
   diphosphate(3-) + AMP + Sem-tRNA(Met) ⇌ L-selenomethionine + ATP + tRNA(Met)  (intracellular)
   Genes: PM3016_2876
   KEGG R04773

6. 5-methyltetrahydropteroyltri-L-glutamate:L-selenohomocysteine Se-methyltransferase (MNXR61122_i), EC 2.1.1.13, 2.1.1.14
   5 H(+) + L-selenomethionine + tetrahydropteroyltri-L-glutamate(4-) ⇌ 5 H(+) + selenohomocysteine + 5-methyltetrahydropteroyltri-L-glutamate(4-)  (intracellular)
   Genes: PM3016_3162 or PM3016_3757 or PM3016_4245
   KEGG R09365

7. Selenocystathionine L-homocysteine-lyase (deaminating) (MNXR15847_i), EC 4.4.1.8
   2 H(+) + NH4(+) + pyruvate + selenohomocysteine ⇌ 2 H(+) + L-selenocystathionine + H2O  (intracellular)
   Genes: PM3016_5810
   KEGG R04941

8. Se-methyl-L-selenocysteine methaneselenol-lyase (deaminating; pyruvate-forming) (MNXR61123_i), EC 4.4.1.16
   H2O + Se-methyl-L-selenocysteine zwitterion ⇌ NH4(+) + pyruvate + methylselenol  (intracellular)
   Genes: PM3016_1429
   KEGG R09366

9. methaneselenol:NADP+ oxidoreductase (MNXR61128_i), EC 1.8.1.9
   2 H2O + 2 NADP(+) + methylselenol ⇌ 2 H(+) + Methylselenic acid + 2 NADPH  (intracellular)
   Genes: PM3016_1135 or PM3016_186 or PM3016_3318 or PM3016_6626
   KEGG R09372

Genes: PM3016_1135, PM3016_186, PM3016_3318, PM3016_6626, PM3016_2843, PM3016_2876, PM3016_1429, PM3016_7035, PM3016_5810, PM3016_3162, PM3016_3757, PM3016_4245